Pathway: Amino sugar and nucleotide sugar metabolism - Hydrogenophaga sp. PAMC20947
KEGG pathway hyc00520
Organism: Hydrogenophaga sp. PAMC20947 (Prokaryotes > Bacteria > Betaproteobacteria > Hydrogenophaga)
Genes are placed on KEGG's reference pathway by orthology. The organism may not use every step.
Class: Metabolism > Glycan biosynthesis and metabolism

[UDP-MurNAc biosynthesis, Fru-6P => UDP-MurNAc (module M00995, complete in this genome)]
1) D-Fructose 6-phosphate => D-Glucosamine 6-phosphate. L-Glutamine + D-Fructose 6-phosphate <=> L-Glutamate + D-Glucosamine 6-phosphate (R00768, EC 2.6.1.16). Catalysed by glutamine---fructose-6-phosphate transaminase (isomerizing): glmS (E5678_13580).
2) D-Glucosamine 6-phosphate <=> alpha-D-Glucosamine 1-phosphate. alpha-D-Glucosamine 1-phosphate <=> D-Glucosamine 6-phosphate (R02060, EC 5.4.2.10). Catalysed by phosphoglucosamine mutase: glmM (E5678_06295).
3) alpha-D-Glucosamine 1-phosphate => N-Acetyl-alpha-D-glucosamine 1-phosphate. Acetyl-CoA + alpha-D-Glucosamine 1-phosphate <=> CoA + N-Acetyl-alpha-D-glucosamine 1-phosphate (R05332, EC 2.3.1.157). Catalysed by bifunctional UDP-N-acetylglucosamine pyrophosphorylase / glucosamine-1-phosphate N-acetyltransferase: glmU (E5678_13595).
4) N-Acetyl-alpha-D-glucosamine 1-phosphate => UDP-N-acetyl-alpha-D-glucosamine. UTP + N-Acetyl-alpha-D-glucosamine 1-phosphate <=> Diphosphate + UDP-N-acetyl-alpha-D-glucosamine (R00416, EC 2.7.7.23). Catalysed by bifunctional UDP-N-acetylglucosamine pyrophosphorylase / glucosamine-1-phosphate N-acetyltransferase: glmU.
5) UDP-N-acetyl-alpha-D-glucosamine => UDP-N-acetyl-3-(1-carboxyvinyl)-D-glucosamine. Phosphoenolpyruvate + UDP-N-acetyl-alpha-D-glucosamine <=> UDP-N-acetyl-3-(1-carboxyvinyl)-D-glucosamine + Orthophosphate (R00660, EC 2.5.1.7). Catalysed by UDP-N-acetylglucosamine 1-carboxyvinyltransferase: murA (E5678_12225).
6) UDP-N-acetyl-3-(1-carboxyvinyl)-D-glucosamine => UDP-N-acetylmuramate. UDP-N-acetylmuramate + NAD+ <=> UDP-N-acetyl-3-(1-carboxyvinyl)-D-glucosamine + NADH + H+ (R03191, EC 1.3.1.98). Catalysed by UDP-N-acetylmuramate dehydrogenase: murB (E5678_10495). Alternatively: UDP-N-acetylmuramate + NADP+ <=> UDP-N-acetyl-3-(1-carboxyvinyl)-D-glucosamine + NADPH + H+ (R03192, EC 1.3.1.98). Catalysed by UDP-N-acetylmuramate dehydrogenase: murB.

[UDP-Glc biosynthesis, Glc => UDP-Glc (module M00549, complete in this genome)]
1) alpha-D-Glucose => alpha-D-Glucose 6-phosphate. ATP + alpha-D-Glucose <=> ADP + alpha-D-Glucose 6-phosphate (R01786, EC 2.7.1.2). Catalysed by glucokinase: glk (E5678_07940).
2) alpha-D-Glucose 6-phosphate <=> D-Glucose 1-phosphate. D-Glucose 1-phosphate <=> alpha-D-Glucose 6-phosphate (R00959, EC 5.4.2.2). Catalysed by phosphoglucomutase: E5678_04820.
3) D-Glucose 1-phosphate <=> UDP-glucose. UTP + D-Glucose 1-phosphate <=> Diphosphate + UDP-glucose (R00289, EC 2.7.7.9). Catalysed by UTP--glucose-1-phosphate uridylyltransferase: galU (E5678_00845).

[GDP-Man biosynthesis, Fru-6P => GDP-Man (module M01000, complete in this genome)]
1) D-Fructose 6-phosphate <=> D-Mannose 6-phosphate. D-Mannose 6-phosphate <=> D-Fructose 6-phosphate (R00772, EC 5.3.1.8). Catalysed by mannose-1-phosphate guanylyltransferase / mannose-6-phosphate isomerase: E5678_10015, E5678_18195.
2) D-Mannose 6-phosphate <=> D-Mannose 1-phosphate (R01818, EC 5.4.2.8). Catalysed by phosphomannomutase: E5678_10400.
3) D-Mannose 1-phosphate <=> GDP-mannose. GTP + D-Mannose 1-phosphate <=> Diphosphate + GDP-mannose (R00885, EC 2.7.7.13). Catalysed by mannose-1-phosphate guanylyltransferase / mannose-6-phosphate isomerase: E5678_10015, E5678_18195.

[UDP-GlcA/GalA biosynthesis, UDP-Glc => UDP-GlcA => UDP-GalA (module M00999, complete in this genome)]
1) UDP-glucose => UDP-glucuronate. UDP-glucose + H2O + 2 NAD+ <=> UDP-glucuronate + 2 NADH + 2 H+ (R00286, EC 1.1.1.22). Catalysed by UDPglucose 6-dehydrogenase: E5678_01475.
2) UDP-glucuronate <=> UDP-D-galacturonate (R01385, EC 5.1.3.6). Catalysed by UDP-glucuronate 4-epimerase: E5678_18320.

[UDP-MurNAc biosynthesis, anhMurNAc => UDP-MurNAc (module M00996, partly present)]
1) 1,6-Anhydro-N-acetyl-beta-muramate => N-Acetylmuramic acid 6-phosphate. Reaction R12755. No gene is listed for this step.
2) N-Acetylmuramic acid 6-phosphate => N-Acetylmuramate. N-Acetylmuramic acid 6-phosphate + H2O <=> N-Acetylmuramate + Orthophosphate (R11785, EC 3.1.3.105). Catalysed by N-acetyl-D-muramate 6-phosphate phosphatase: E5678_01820.
3) N-Acetylmuramate => N-Acetylmuramic acid alpha-1-phosphate. N-Acetylmuramate + ATP <=> N-Acetylmuramic acid alpha-1-phosphate + ADP (R11024, EC 2.7.1.221). Catalysed by N-acetylmuramate 1-kinase: E5678_17770.
4) N-Acetylmuramic acid alpha-1-phosphate => UDP-N-acetylmuramate. N-Acetylmuramic acid alpha-1-phosphate + UTP <=> UDP-N-acetylmuramate + Diphosphate (R11025, EC 2.7.7.99). Catalysed by N-acetyl-alpha-D-muramate 1-phosphate uridylyltransferase: E5678_17880.

[Further reactions]
* UDP-glucose <=> UDP-alpha-D-galactose (R00291, EC 5.1.3.2). Catalysed by UDP-glucose 4-epimerase: galE (E5678_18135), E5678_20670.
* UDP-N-acetyl-alpha-D-glucosamine <=> UDP-N-acetyl-D-mannosamine (R00420, EC 5.1.3.14). Catalysed by UDP-N-acetylglucosamine 2-epimerase (non-hydrolysing): E5678_10040.
* N-Acetyl-D-glucosamine => N-Acetyl-alpha-D-glucosamine 1-phosphate. N-Acetyl-D-glucosamine + ATP <=> N-Acetyl-alpha-D-glucosamine 1-phosphate + ADP (R08968, EC 2.7.1.162, 2.7.1.-). Catalysed by N-acetylmuramate 1-kinase: E5678_17770.
* Chitobiose => N-Acetyl-D-glucosamine. Chitobiose + H2O <=> 2 N-Acetyl-D-glucosamine (R00022, EC 3.2.1.52). Catalysed by beta-N-acetylhexosaminidase: nagZ (E5678_00965).
* alpha-D-Glucose 6-phosphate <=> beta-D-Fructose 6-phosphate (R02740, EC 5.3.1.9). Catalysed by glucose-6-phosphate isomerase: E5678_07980.
* alpha-D-Glucose 6-phosphate <=> D-Fructose 6-phosphate (R13199, EC 5.3.1.9). Catalysed by glucose-6-phosphate isomerase: E5678_07980.
* D-Glucose 1-phosphate => dTDP-glucose. dTTP + D-Glucose 1-phosphate <=> Diphosphate + dTDP-glucose (R02328, EC 2.7.7.24). Catalysed by glucose-1-phosphate thymidylyltransferase: rfbA (E5678_10000).
* D-Mannose => D-Mannose 6-phosphate. Protein N(pi)-phospho-L-histidine + D-Mannose <=> Protein histidine + D-Mannose 6-phosphate (R02630, EC 2.7.1.191). Catalysed by mannose PTS system EIIA component: E5678_15900.
* D-Fructose => D-Fructose 6-phosphate. ATP + D-Fructose <=> ADP + D-Fructose 6-phosphate (R00760, EC 2.7.1.4). Catalysed by fructokinase: E5678_07955.

[Modules complete in this genome]
* UDP-Glc biosynthesis, Glc => UDP-Glc (M00549)
* UDP-GlcNAc biosynthesis, prokaryotes, Fru-6P => UDP-GlcNAc (M00909)
* UDP-MurNAc biosynthesis, Fru-6P => UDP-MurNAc (M00995)
* UDP-GlcA/GalA biosynthesis, UDP-Glc => UDP-GlcA => UDP-GalA (M00999)
* GDP-Man biosynthesis, Fru-6P => GDP-Man (M01000)
